A KEGG organism pathway
Organism: Caulobacter sp. NIBR1757 (Prokaryotes > Bacteria > Alphaproteobacteria > Caulobacter)
Genes are placed on KEGG's reference pathway by orthology. The organism may not use every step.
Only part of this genome's gene assignments is listed here.

## Reactions
Urea => CO2. Urea + H2O <=> CO2 + 2 Ammonia (R00131, EC 3.5.1.5). Catalysed by urease subunit alpha: ureC1 (AMEJIAPC_03695); urease subunit beta: ureB1 (AMEJIAPC_03694); urease subunit gamma: ureA1 (AMEJIAPC_03692).
Urea => HCO3-. Urea + 2 H2O <=> HCO3- + 2 Ammonia (R13420, EC 3.5.1.5). Catalysed by urease subunit alpha: ureC1; urease subunit beta: ureB1; urease subunit gamma: ureA1.

Name of this pathway: Atrazine degradation - Caulobacter sp. NIBR1757
KEGG pathway caub00791
Class: Metabolism > Xenobiotics biodegradation and metabolism
